Model Exported from COBRA Toolbox (duartetorreserick/Genome-scale_metabolic_reconstruction): L-arginine biosynthesis I (via L-ornithine)
Organism: an organism or community that the file does not name
8 reactions and 15 genes.
The model file names no subsystems; reactions are grouped by the subsystem or pathway that their identifiers have in BiGG, VMH, KEGG or MetaCyc, so a group may be only a fragment of its pathway.

- ATP + L-citrulline + L-aspartate -> H+ + AMP + diphosphate + L-arginino-succinate in the cytosol. L-Citrulline:L-aspartate ligase (AMP-forming) (EC 6.3.4.5), encoded by G_PHVUL.003G209766 [PHVUL.003G209766] or G_PHVUL.003G209832 [PHVUL.003G209832].
- L-arginino-succinate -> fumarate + L-arginine in the cytosol. N-(L-Argininosuccinate) arginie-lyase (EC 4.3.2.1), encoded by G_PHVUL.009G036600 [PHVUL.009G036600] or G_PHVUL.002G296600 [PHVUL.002G296600].
- H2O + 2 ATP + hydrogencarbonate + L-glutamine -> 2 H+ + 2 ADP + phosphate + L-glutamate + carbamoyl phosphate in the cytosol. Carbon-dioxide:L-glutamine amido-ligase (ADP-forming, (EC 6.3.5.5), encoded by G_PHVUL.009G147600 [PHVUL.009G147600] or G_PHVUL.005G137400 [PHVUL.005G137400].
- L-glutamate + N-acetyl-L-glutamate 5-semialdehyde -> 2-oxoglutarate + N-acetyl-L-ornithine in the cytosol. N2-Acetyl-L-ornithine:2-oxoglutarate aminotransferase (EC 2.6.1.11), encoded by G_PHVUL.006G002000 [PHVUL.006G002000].
- H2O + N-acetyl-L-ornithine -> L-ornithine + acetate in the cytosol. N2-Acetyl-L-ornithine amidohydrolase (EC 3.5.1.16), encoded by G_PHVUL.002G007200 [PHVUL.002G007200].
- acetyl-CoA + L-glutamate -> H+ + CoA + N-acetyl-L-glutamate in the cytosol. Acetyl-CoA:L-glutamate N-acetyltransferase (EC 2.3.1.1), encoded by G_PHVUL.003G234400 [PHVUL.003G234400] or G_PHVUL.008G259100 [PHVUL.008G259100] or G_PHVUL.007G158000 [PHVUL.007G158000] or G_PHVUL.006G098000 [PHVUL.006G098000] or G_PHVUL.002G010200 [PHVUL.002G010200].
- ATP + N-acetyl-L-glutamate -> ADP + N-acetylglutamyl-phosphate in the cytosol. ATP:N-acetyl-L-glutamate 5-phosphotransferase (EC 2.7.2.8), encoded by G_PHVUL.009G099600 [PHVUL.009G099600].
- H+ + NADPH + N-acetylglutamyl-phosphate -> phosphate + NADP+ + N-acetyl-L-glutamate 5-semialdehyde in the cytosol. N-Acetyl-L-glutamate-5-semialdehyde:NADP+ 5-oxidoreductase (EC 1.2.1.38), encoded by G_PHVUL.003G012000 [PHVUL.003G012000].